Pentose phosphate pathway in Variovorax paradoxus EPS
Subsystem of KBase model GCF_000184745.1, a genome-scale metabolic model of Variovorax paradoxus EPS. It holds 15 reactions and 21 genes.
The model file names no subsystems; reactions are grouped by the subsystem or pathway that their identifiers have in BiGG, VMH, KEGG or MetaCyc, so a group may be only a fragment of its pathway.

1. ATP:D-ribose 5-phosphotransferase (rxn00772_c0), EC 2.7.1.15
   ATP + D-Ribose <=> ADP + H+ + ribose-5-phosphate  (cytosol)
   Genes: VARPA_RS05395 and VARPA_RS26155 and VARPA_RS13265

2. D-ribose-5-phosphate aldose-ketose-isomerase (rxn00777_c0), EC 5.3.1.6
   ribose-5-phosphate <=> D-Ribulose5-phosphate  (cytosol)
   Genes: VARPA_RS18645

3. D-Ribulose-5-phosphate 3-epimerase (rxn01116_c0), EC 5.1.3.1
   D-Ribulose5-phosphate <=> D-Xylulose5-phosphate  (cytosol)
   Genes: VARPA_RS02640

4. Sedoheptulose-7-phosphate:D-glyceraldehyde-3-phosphate glycolaldehyde transferase (rxn01200_c0), EC 2.2.1.1
   Glyceraldehyde3-phosphate + Sedoheptulose7-phosphate <=> ribose-5-phosphate + D-Xylulose5-phosphate  (cytosol)
   Genes: VARPA_RS29800

5. ATP:D-ribose-5-phosphate diphosphotransferase (rxn00770_c0), EC 2.7.6.1
   ATP + ribose-5-phosphate <=> AMP + H+ + PRPP  (cytosol)
   Genes: VARPA_RS24950

6. ATP:2-dehydro-3-deoxy-D-gluconate 6-phosphotransferase (rxn01123_c0), EC 2.7.1.178, 2.7.1.45
   ATP + 2-keto-3-deoxygluconate <=> ADP + H+ + 2-Keto-3-deoxy-6-phosphogluconate  (cytosol)
   Genes: VARPA_RS11040

7. 2-dehydro-3-deoxy-D-gluconate-6-phosphate D-glyceraldehyde-3-phosphate-lyase (rxn03884_c0), EC 4.1.2.-, 4.1.2.14
   2-Keto-3-deoxy-6-phosphogluconate <=> Pyruvate + Glyceraldehyde3-phosphate  (cytosol)
   Genes: VARPA_RS21340

8. sedoheptulose-7-phosphate:D-glyceraldehyde-3-phosphate glyceronetransferase (rxn01333_c0), EC 2.2.1.2
   Glyceraldehyde3-phosphate + Sedoheptulose7-phosphate <=> D-fructose-6-phosphate + D-Erythrose4-phosphate  (cytosol)
   Genes: VARPA_RS05965 and VARPA_RS05910

9. 2-deoxy-D-ribose-5-phosphate acetaldehyde-lyase (D-glyceraldehyde-3-phosphate-forming) (rxn00784_c0), EC 4.1.2.4
   deoxyribose-5-phosphate <=> Acetaldehyde + Glyceraldehyde3-phosphate  (cytosol)
   Genes: VARPA_RS05410

10. Deoxyribokinase (rxn01987_c0), EC 2.7.1.15
   ADP + H+ + deoxyribose-5-phosphate <=> ATP + Thyminose  (cytosol)
   Genes: VARPA_RS05395 and VARPA_RS26155 and VARPA_RS13265

11. beta-D-Glucose-6-phosphate:NADP+ 1-oxoreductase (rxn01975_c0), EC 1.1.1.49
   NADP + beta-D-Glucose 6-phosphate <=> NADPH + H+ + 6-phospho-D-glucono-1-5-lactone  (cytosol)
   Genes: VARPA_RS05880

12. D-Glucono-1,5-lactone lactonohydrolase (rxn01107_c0), EC 3.1.1.17
   H2O + Gluconolactone => H+ + GLCN  (cytosol)
   Genes: VARPA_RS03995 and VARPA_RS11415 and VARPA_RS09515 and VARPA_RS09555 and VARPA_RS21960

13. ATP:D-Gluconate 6-phosphotransferase (rxn01275_c0), EC 2.7.1.12
   ATP + GLCN <=> ADP + H+ + 6-Phospho-D-gluconate  (cytosol)
   Genes: VARPA_RS24430

14. 6-Phospho-D-gluconate hydro-lyase(2-dehydro-3-deoxy-6-phospho-D-gluconate-forming) (rxn01477_c0), EC 4.2.1.12
   6-Phospho-D-gluconate => H2O + 2-Keto-3-deoxy-6-phosphogluconate  (cytosol)
   Genes: VARPA_RS21345

15. 6-Phospho-D-gluconate:NADP+ 2-oxidoreductase (decarboxylating) (rxn01115_c0), EC 1.1.1.351, 1.1.1.44
   NADP + 6-Phospho-D-gluconate => NADPH + CO2 + D-Ribulose5-phosphate  (cytosol)
   Genes: VARPA_RS09335